# Butanoate metabolism - Staphylococcus aureus subsp. aureus TCH60
KEGG pathway suq00650
Organism: Staphylococcus aureus subsp. aureus TCH60 (Prokaryotes > Bacteria > Bacilli > Staphylococcus)
Derived from the reference map by orthology, which does not show that the pathway is active here.
Class: Metabolism > Carbohydrate metabolism

Reactions
Acetyl-CoA <=> Acetoacetyl-CoA. 2 Acetyl-CoA <=> CoA + Acetoacetyl-CoA (R00238, EC 2.3.1.9). Catalysed by acetyl-CoA C-acetyltransferase: HMPREF0772_12613, HMPREF0772_10140.
Acetoacetyl-CoA + Acetyl-CoA => (S)-3-Hydroxy-3-methylglutaryl-CoA. (S)-3-Hydroxy-3-methylglutaryl-CoA + CoA <=> Acetyl-CoA + H2O + Acetoacetyl-CoA (R01978, EC 2.3.3.10). Catalysed by hydroxymethylglutaryl-CoA synthase: HMPREF0772_10645.
4-Aminobutanoate <=> Succinate semialdehyde. 4-Aminobutanoate + 2-Oxoglutarate <=> Succinate semialdehyde + L-Glutamate (R01648, EC 2.6.1.19). Catalysed by 4-aminobutyrate aminotransferase: HMPREF0772_10588.
Succinate <=> Fumarate. Quinone + Succinate <=> Hydroquinone + Fumarate (R02164, EC 1.3.5.1). Catalysed by succinate dehydrogenase flavoprotein subunit: sdhA (HMPREF0772_12085); succinate dehydrogenase iron-sulfur subunit: sdhB (HMPREF0772_12084); succinate dehydrogenase cytochrome b subunit: HMPREF0772_12086.
Pyruvate => Acetyl-CoA. Acetyl-CoA + Formate <=> CoA + Pyruvate (R00212, EC 2.3.1.54). Catalysed by formate C-acetyltransferase: pflB (HMPREF0772_10280).
Pyruvate => (S)-2-Acetolactate. (S)-2-Acetolactate + CO2 <=> 2 Pyruvate (R00226, EC 2.2.1.6). Catalysed by acetolactate synthase I/II/III large subunit: alsS (HMPREF0772_10984), ilvB (HMPREF0772_11144); acetolactate synthase I/III small subunit: HMPREF0772_11143.
(S)-2-Acetolactate => (R)-Acetoin. (S)-2-Acetolactate <=> (R)-Acetoin + CO2 (R02948, EC 4.1.1.5). Catalysed by acetolactate decarboxylase: budA (HMPREF0772_10985), budA (HMPREF0772_10591).
(R)-Acetoin <=> (R,R)-Butane-2,3-diol. (R,R)-Butane-2,3-diol + NAD+ <=> (R)-Acetoin + NADH + H+ (R02946, EC 1.1.1.4). Catalysed by meso-butanediol dehydrogenase / (S,S)-butanediol dehydrogenase / diacetyl reductase: HMPREF0772_10371.
Diacetyl => (R)-Acetoin. (R)-Acetoin + NAD+ <=> Diacetyl + NADH + H+ (R02855, EC 1.1.1.303). Catalysed by meso-butanediol dehydrogenase / (S,S)-butanediol dehydrogenase / diacetyl reductase: HMPREF0772_10371.
Diacetyl => (S)-Acetoin. Diacetyl + NADH + H+ <=> (S)-Acetoin + NAD+ (R09078, EC 1.1.1.304). Catalysed by meso-butanediol dehydrogenase / (S,S)-butanediol dehydrogenase / diacetyl reductase: HMPREF0772_10371; meso-butanediol dehydrogenase / (S,S)-butanediol dehydrogenase / diacetyl reductase: HMPREF0772_10717.
(S)-Acetoin <=> (S,S)-Butane-2,3-diol. (S,S)-Butane-2,3-diol + NAD+ <=> (S)-Acetoin + NADH + H+ (R03707, EC 1.1.1.76). Catalysed by meso-butanediol dehydrogenase / (S,S)-butanediol dehydrogenase / diacetyl reductase: HMPREF0772_10371; meso-butanediol dehydrogenase / (S,S)-butanediol dehydrogenase / diacetyl reductase: HMPREF0772_10717.
Pyruvate => Acetyl-CoA. 2 Reduced ferredoxin + Acetyl-CoA + CO2 + 2 H+ <=> 2 Oxidized ferredoxin + Pyruvate + CoA (R01196, EC 1.2.7.11). Catalysed by 2-oxoglutarate/2-oxoacid ferredoxin oxidoreductase subunit alpha: HMPREF0772_11939; 2-oxoglutarate/2-oxoacid ferredoxin oxidoreductase subunit beta: HMPREF0772_11938.
Butanal => Butanoyl-CoA. Butanal + CoA + NAD+ <=> Butanoyl-CoA + NADH + H+ (R01172, EC 1.2.1.10). Catalysed by acetaldehyde dehydrogenase / alcohol dehydrogenase: HMPREF0772_10350.
(S)-3-Hydroxybutanoyl-CoA <=> Acetoacetyl-CoA. (S)-3-Hydroxybutanoyl-CoA + NAD+ <=> Acetoacetyl-CoA + NADH + H+ (R01975, EC 1.1.1.35). Catalysed by 3-hydroxyacyl-CoA dehydrogenase: HMPREF0772_10273.
meso-2,3-Butanediol <=> (R)-Acetoin. meso-2,3-Butanediol + NAD+ <=> (R)-Acetoin + NADH + H+ (R10505, EC 1.1.1.-). Catalysed by meso-butanediol dehydrogenase / (S,S)-butanediol dehydrogenase / diacetyl reductase: HMPREF0772_10371; meso-butanediol dehydrogenase / (S,S)-butanediol dehydrogenase / diacetyl reductase: HMPREF0772_10717.
